Gut microbiome atlas model msp_0947: Glyoxylate and dicarboxylate metabolism
Organism: [Clostridium] sp. 26 22 (metagenomic species pangenome msp_0947)
5 reactions.
The model file names no subsystems; reactions are grouped by the subsystem or pathway that their identifiers have in BiGG, VMH, KEGG or MetaCyc, so a group may be only a fragment of its pathway.

1. hydrogen-peroxide:hydrogen-peroxide oxidoreductase, EC 1.11.1.6
   2 H2O2 -> 2 H2O + O2  (cytosol)

2. 2-Phosphoglycolate phosphohydrolase, EC 3.1.3.18
   H2O + 2-Phosphoglycolate -> Phosphate + H+ + Glycolate  (cytosol)

3. (S)-2-Hydroxy-acid:oxygen 2-oxidoreductase, EC 1.1.3.15
   O2 + Glycolate -> H2O2 + Glyoxalate  (cytosol)

4. Glycol:NAD+ oxidoreductase, EC 1.1.1.77
   NAD + 1,2-Ethanediol <-> NADH + H+ + Glycolaldehyde  (cytosol)

5. glycolaldehyde:NAD+ oxidoreductase, EC 1.2.1.21
   H2O + NAD + Glycolaldehyde -> NADH + 2 H+ + Glycolate  (cytosol)